Path2Models BMID000000140907: Lysine biosynthesis
Organism: Pedobacter heparinus (strain ATCC 13125 / DSM 2366 / NCIB 9290)
16 reactions and 36 genes.
The model assigns no subsystems; reactions are grouped by the KEGG pathway of their KEGG reaction, so a group may be only a fragment of its pathway. Arrows are two-way because the pipeline did not curate directions.

1. ATP:L-aspartate 4-phosphotransferase (MNXR861_i), EC 2.7.2.4
   ATP + L-aspartate(1-) ⇌ 4-phosphonato-L-aspartic acid(2-) + ADP  (intracellular)
   Genes: Phep_2333 or Phep_2925 or Phep_3804 or MetaCyc_GHL9_3855_MONOMER or MetaCyc_GHL9_2356_MONOMER or MetaCyc_GHL9_2953_MONOMER
   KEGG R00480

2. L-Aspartate-4-semialdehyde:NADP+ oxidoreductase (phosphorylating) (MNXR832_i), EC 1.2.1.11
   H(+) + 4-phosphonato-L-aspartic acid(2-) + NADPH ⇌ L-aspartate 4-semialdehyde + NADP(+) + phosphate  (intracellular)
   Genes: Phep_3654 or MetaCyc_GHL9_3702_MONOMER
   KEGG R02291

3. L-Homoserine:NAD+ oxidoreductase (MNXR3044_i), EC 1.1.1.3
   H(+) + NADH(2-) + L-aspartate 4-semialdehyde ⇌ L-homoserine zwitterion + NAD(+)  (intracellular)
   Genes: Phep_1873 or Phep_3804
   KEGG R01773

4. L-homoserine:NADP+ oxidoreductase (MNXR3045_i), EC 1.1.1.3
   H(+) + L-aspartate 4-semialdehyde + NADPH ⇌ L-homoserine zwitterion + NADP(+)  (intracellular)
   Genes: Phep_1873 or Phep_3804 or MetaCyc_GHL9_1894_MONOMER or MetaCyc_GHL9_3855_MONOMER
   KEGG R01775

5. 2,3,4,5-Tetrahydrodipicolinate:NADP+ oxidoreductase (MNXR1556_i), EC 1.3.1.26
   H(+) + NADPH + (S)-2,3-dihydrodipicolinate ⇌ (S)-2,3,4,5-tetrahydrodipicolinate(2-) + NADP(+)  (intracellular)
   Genes: Phep_3529
   KEGG R04199

6. 2,3,4,5-Tetrahydrodipicolinate:NAD+ oxidoreductase (MNXR15595_i), EC 1.3.1.26
   H(+) + NADH(2-) + (S)-2,3-dihydrodipicolinate ⇌ (S)-2,3,4,5-tetrahydrodipicolinate(2-) + NAD(+)  (intracellular)
   Genes: Phep_3529
   KEGG R04198

7. Succinyl-CoA:2,3,4,5-tetrahydropyridine-2,6-dicarboxylate N-succinyltransferase (MNXR5036_i), EC 2.3.1.117
   H2O + (S)-2,3,4,5-tetrahydrodipicolinate(2-) + succinyl-CoA(5-) ⇌ CoA + L-2-succinylamino-6-oxoheptanedioate(3-)  (intracellular)
   Genes: Phep_0858
   KEGG R04365

8. N-Succinyl-L-2,6-diaminoheptanedioate:2-oxoglutarate amino-transferase (MNXR32377_i), EC 2.6.1.17
   L-2-succinylamino-6-oxoheptanedioate(3-) + L-glutamate ⇌ N-(3-carboxylatopropionyl)-LL-2,6-diaminopimelate(2-) + 2-oxoglutarate  (intracellular)
   Genes: MetaCyc_GHL9_880_MONOMER
   KEGG R04475

9. N-Succinyl-LL-2,6-diaminoheptanedioate amidohydrolase (MNXR4792_i), EC 3.5.1.18
   succinate(2-) + (2S,6S)-2,6-diaminopimelic acid dizwitterion ⇌ N-(3-carboxylatopropionyl)-LL-2,6-diaminopimelate(2-) + H2O  (intracellular)
   Genes: MetaCyc_GHL9_4256_MONOMER
   KEGG R02734

10. R04336 (MNXR15641_i), EC 3.5.99.-
   H(+) + H2O + (S)-2,3,4,5-tetrahydrodipicolinate(2-) ⇌ (S)-2-amino-6-oxopimelate  (intracellular)
   KEGG R04336

11. L-aspartate-4-semialdehyde hydro-lyase [adding pyruvate and cyclizing; (2S,4S)-4-hydroxy-2,3,4,5-tetrahydrodipicolinate-forming] (MNXR61396_i), EC 4.3.3.-, 4.3.3.7
   pyruvate + L-aspartate 4-semialdehyde ⇌ H(+) + H2O + (4S)-4-hydroxy-2,3,4,5-tetrahydro-(2S)-dipicolinate  (intracellular)
   Genes: Phep_0522 or Phep_2814 or Phep_3319 or Phep_3581 or MetaCyc_GHL9_526_MONOMER or MetaCyc_GHL9_2247_MONOMER or MetaCyc_GHL9_2839_MONOMER or MetaCyc_GHL9_3292_MONOMER or MetaCyc_GHL9_3355_MONOMER or MetaCyc_GHL9_3612_MONOMER or MetaCyc_GHL9_3620_MONOMER
   KEGG R10147

12. UDP-N-acetylmuramoyl-L-alanyl-D-glutamyl-meso-2,6-diaminoheptanedioate:D-alanyl-D-alanine ligase(ADP-forming) (MNXR5251_i), EC 6.3.2.10, 6.3.2.15
   H(+) + UDP-N-acetylmuramoyl-L-alanyl-D-glutamyl-6-carboxy-L-lysyl-D-alanyl-D-alanine + ADP + phosphate ⇌ UDP-N-acetylmuramoyl-L-alanyl-D-gamma-glutamyl-meso-2,6-diaminoheptanedioate(4-) + ATP + D-alanyl-D-alanine  (intracellular)
   Genes: Phep_0078 or MetaCyc_GHL9_78_MONOMER or MetaCyc_GHL9_3061_MONOMER
   KEGG R04617

13. UDP-N-acetylmuramoyl-L-alanyl-D-glutamate:(L)-meso-2,6-diaminoheptanedioate gamma-ligase (ADP-forming) (MNXR5186_i), EC 6.3.2.13
   H(+) + UDP-N-acetylmuramoyl-L-alanyl-D-gamma-glutamyl-meso-2,6-diaminoheptanedioate(4-) + ADP + phosphate ⇌ ATP + meso-2,6-diaminopimelic acid dizwitterion + UDP-N-acetylmuramoyl-L-alanyl-D-glutamate(4-)  (intracellular)
   Genes: Phep_3330 or MetaCyc_GHL9_3366_MONOMER
   KEGG R02788

14. LL-2,6-Diaminoheptanedioate 2-epimerase (MNXR1432_i), EC 5.1.1.7
   (2S,6S)-2,6-diaminopimelic acid dizwitterion ⇌ meso-2,6-diaminopimelic acid dizwitterion  (intracellular)
   Genes: Phep_0208 or MetaCyc_GHL9_209_MONOMER
   KEGG R02735

15. meso-2,6-diaminoheptanedioate carboxy-lyase (L-lysine-forming) (MNXR1430_i), EC 4.1.1.20
   H(+) + meso-2,6-diaminopimelic acid dizwitterion ⇌ CO(2) + L-lysinium(1+)  (intracellular)
   Genes: Phep_2332 or MetaCyc_GHL9_2343_MONOMER or MetaCyc_GHL9_2355_MONOMER
   KEGG R00451

16. 2-Hydroxybutane-1,2,4-tricarboxylate hydro-lyase (MNXR3441_i), EC 4.2.1.114, 4.2.1.36, 4.2.1.79
   H2O + but-1-ene-1,2,4-tricarboxylate ⇌ (2R)-homocitrate  (intracellular)
   Genes: Phep_0660
   KEGG R03444

Genes: Phep_2333, Phep_2925, Phep_3804, MetaCyc_GHL9_3855_MONOMER, MetaCyc_GHL9_2356_MONOMER, MetaCyc_GHL9_2953_MONOMER, Phep_3654, MetaCyc_GHL9_3702_MONOMER, Phep_1873, MetaCyc_GHL9_1894_MONOMER, Phep_0078, MetaCyc_GHL9_78_MONOMER, MetaCyc_GHL9_3061_MONOMER, Phep_0522, Phep_2814, Phep_3319, Phep_3581, MetaCyc_GHL9_526_MONOMER, MetaCyc_GHL9_2247_MONOMER, MetaCyc_GHL9_2839_MONOMER, MetaCyc_GHL9_3292_MONOMER, MetaCyc_GHL9_3355_MONOMER, MetaCyc_GHL9_3612_MONOMER, MetaCyc_GHL9_3620_MONOMER, Phep_3529, Phep_0858, Phep_0208, MetaCyc_GHL9_209_MONOMER, Phep_2332, MetaCyc_GHL9_2343_MONOMER, MetaCyc_GHL9_2355_MONOMER, Phep_3330, MetaCyc_GHL9_3366_MONOMER, Phep_0660, MetaCyc_GHL9_880_MONOMER, MetaCyc_GHL9_4256_MONOMER